One subsystem of AGORA2 Staphylococcus aureus M0035, a genome-scale metabolic model of Staphylococcus aureus M0035, version 2.01: 124 reactions and 11 genes.

1. 2-methylpropionyl-ACPmalonyl-[acyl-carrier-protein] C-acyltransferase (decarboxylating), EC 2.3.1.41
   2-methylpropionyl-ACP,isobutyryl-ACP + proton + Malonyl-[acyl-carrier protein] -> 4-methyl-3-oxo-pentanoyl-ACP + acyl carrier protein + Carbon dioxide  (cytosol)
   Genes: SWG_RS06340 and SWG_RS06345
   MetaNetX MNXR47568

2. 4-methyl-3-oxo-pentanoyl-ACPNADP+ oxidoreductase, EC 1.1.1.100
   4-methyl-3-oxo-pentanoyl-ACP + proton + Nicotinamide adenine dinucleotide phosphate - reduced <-> 4-methyl-3-hydroxy-pentanoyl-ACP + Nicotinamide adenine dinucleotide phosphate  (cytosol)
   Genes: SWG_RS07565
   MetaNetX MNXR27684

3. 3-methylbutanoyl-ACPmalonyl-[acyl-carrier-protein] C-acyltransferase (decarboxylating), EC 2.3.1.41
   3-methylbutanoyl-ACP,isovaleryl-ACP + proton + Malonyl-[acyl-carrier protein] -> 5-methyl-3-oxo-hexanoyl-ACP + acyl carrier protein + Carbon dioxide  (cytosol)
   Genes: SWG_RS06340 and SWG_RS06345
   MetaNetX MNXR47561

4. 5-methyl-3-oxo-hexanoyl-ACPNADP+ oxidoreductase, EC 1.1.1.100
   5-methyl-3-oxo-hexanoyl-ACP + proton + Nicotinamide adenine dinucleotide phosphate - reduced <-> 5-methyl-3-hydroxy-hexanoyl-ACP + Nicotinamide adenine dinucleotide phosphate  (cytosol)
   Genes: SWG_RS07565
   MetaNetX MNXR27659

5. 5-methyl-3-hydroxy-hexanoyl-ACP hydro-lyase, EC 4.2.1.59
   5-methyl-3-hydroxy-hexanoyl-ACP -> 5-methyl-trans-hex-2-enoyl-ACP + Water  (cytosol)
   MetaNetX MNXR27660

6. 5-methyl-trans-hex-2-enoyl-ACPNAD+ oxidoreductase (A-specific), EC 1.3.1.9
   5-methyl-trans-hex-2-enoyl-ACP + proton + Nicotinamide adenine dinucleotide - reduced -> 5-methyl-hexanoyl-ACP + Nicotinamide adenine dinucleotide  (cytosol)
   Genes: SWG_RS06475
   MetaNetX MNXR27713

7. 5-methyl-hexanoyl-ACPmalonyl-[acyl-carrier-protein] C-acyltransferase (decarboxylating), EC 2.3.1.41
   5-methyl-hexanoyl-ACP + proton + Malonyl-[acyl-carrier protein] -> 7-methyl-3-oxo-octanoyl-ACP + acyl carrier protein + Carbon dioxide  (cytosol)
   Genes: SWG_RS06340 and SWG_RS06345
   MetaNetX MNXR47562

8. 7-methyl-3-oxo-octanoyl-ACPNADP+ oxidoreductase, EC 1.1.1.100
   7-methyl-3-oxo-octanoyl-ACP + proton + Nicotinamide adenine dinucleotide phosphate - reduced <-> 7-methyl-3-hydroxy-octanoyl-ACP + Nicotinamide adenine dinucleotide phosphate  (cytosol)
   Genes: SWG_RS07565
   MetaNetX MNXR27663

9. 7-methyl-3-hydroxy-octanoyl-ACP hydro-lyase, EC 4.2.1.59
   7-methyl-3-hydroxy-octanoyl-ACP -> 7-methyl-trans-oct-2-enoyl-ACP + Water  (cytosol)
   MetaNetX MNXR27664

10. 7-methyl-trans-oct-2-enoyl-ACPNAD+ oxidoreductase (A-specific), EC 1.3.1.9
   7-methyl-trans-oct-2-enoyl-ACP + proton + Nicotinamide adenine dinucleotide - reduced -> 7-methyl-octanoyl-ACP + Nicotinamide adenine dinucleotide  (cytosol)
   Genes: SWG_RS06475
   MetaNetX MNXR27714

11. 7-methyl-octanoyl-ACPmalonyl-[acyl-carrier-protein] C-acyltransferase (decarboxylating), EC 2.3.1.41
   7-methyl-octanoyl-ACP + proton + Malonyl-[acyl-carrier protein] -> 9-methyl-3-oxo-decanoyl-ACP + acyl carrier protein + Carbon dioxide  (cytosol)
   Genes: SWG_RS06345 and SWG_RS06340
   MetaNetX MNXR47563

12. 9-methyl-3-oxo-decanoyl-ACPNADP+ oxidoreductase, EC 1.1.1.100
   9-methyl-3-oxo-decanoyl-ACP + proton + Nicotinamide adenine dinucleotide phosphate - reduced <-> 9-methyl-3-hydroxy-decanoyl-ACP + Nicotinamide adenine dinucleotide phosphate  (cytosol)
   Genes: SWG_RS07565
   MetaNetX MNXR27667

13. 9-methyl-3-hydroxy-decanoyl-ACP hydro-lyase, EC 4.2.1.59
   9-methyl-3-hydroxy-decanoyl-ACP -> 9-methyl-trans-dec-2-enoyl-ACP + Water  (cytosol)
   MetaNetX MNXR27668

14. 9-methyl-trans-dec-2-enoyl-ACPNAD+ oxidoreductase (A-specific), EC 1.3.1.9
   9-methyl-trans-dec-2-enoyl-ACP + proton + Nicotinamide adenine dinucleotide - reduced -> 9-methyl-decanoyl-ACP + Nicotinamide adenine dinucleotide  (cytosol)
   Genes: SWG_RS06475
   MetaNetX MNXR27715

15. 9-methyl-decanoyl-ACPmalonyl-[acyl-carrier-protein] C-acyltransferase (decarboxylating), EC 2.3.1.41
   9-methyl-decanoyl-ACP + proton + Malonyl-[acyl-carrier protein] -> 11-methyl-3-oxo-dodecanoyl-ACP + acyl carrier protein + Carbon dioxide  (cytosol)
   Genes: SWG_RS06345 and SWG_RS06340
   MetaNetX MNXR47564

16. 11-methyl-3-oxo-dodecanoyl-ACPNADP+ oxidoreductase, EC 1.1.1.100
   11-methyl-3-oxo-dodecanoyl-ACP + proton + Nicotinamide adenine dinucleotide phosphate - reduced <-> 11-methyl-3-hydroxy-dodecanoyl-ACP + Nicotinamide adenine dinucleotide phosphate  (cytosol)
   Genes: SWG_RS07565
   MetaNetX MNXR27671

17. 11-methyl-3-hydroxy-dodecanoyl-ACP hydro-lyase, EC 4.2.1.59
   11-methyl-3-hydroxy-dodecanoyl-ACP -> 11-methyl-trans-dodec-2-enoyl-ACP + Water  (cytosol)
   MetaNetX MNXR27672

18. 11-methyl-trans-dodec-2-enoyl-ACPNAD+ oxidoreductase (A-specific), EC 1.3.1.9
   11-methyl-trans-dodec-2-enoyl-ACP + proton + Nicotinamide adenine dinucleotide - reduced -> 11-methyl-dodecanoyl-ACP + Nicotinamide adenine dinucleotide  (cytosol)
   Genes: SWG_RS06475
   MetaNetX MNXR27716

19. 11-methyl-dodecanoyl-ACPmalonyl-[acyl-carrier-protein] C-acyltransferase (decarboxylating), EC 2.3.1.41
   11-methyl-dodecanoyl-ACP + proton + Malonyl-[acyl-carrier protein] -> 13-methyl-3-oxo-tetra-decanoyl-ACP + acyl carrier protein + Carbon dioxide  (cytosol)
   Genes: SWG_RS06340 and SWG_RS06345
   MetaNetX MNXR47565

20. 13-methyl-3-oxo-tetra-decanoyl-ACPNADP+ oxidoreductase, EC 1.1.1.100
   13-methyl-3-oxo-tetra-decanoyl-ACP + proton + Nicotinamide adenine dinucleotide phosphate - reduced <-> 13-methyl-3-hydroxy-tetra-decanoyl-ACP + Nicotinamide adenine dinucleotide phosphate  (cytosol)
   Genes: SWG_RS07565
   MetaNetX MNXR27675

21. 13-methyl-3-hydroxy-tetra-decanoyl-ACP hydro-lyase, EC 4.2.1.59
   13-methyl-3-hydroxy-tetra-decanoyl-ACP -> 13-methyl-trans-tetra-dec-2-enoyl-ACP + Water  (cytosol)
   MetaNetX MNXR27676

22. 13-methyl-trans-tetra-dec-2-enoyl-ACPNAD+ oxidoreductase (A-specific), EC 1.3.1.9
   13-methyl-trans-tetra-dec-2-enoyl-ACP + proton + Nicotinamide adenine dinucleotide - reduced -> 13-methyl-tetra-decanoyl-ACP + Nicotinamide adenine dinucleotide  (cytosol)
   Genes: SWG_RS06475
   MetaNetX MNXR27717

23. 13-methyl-tetra-decanoyl-ACPmalonyl-[acyl-carrier-protein] C-acyltransferase (decarboxylating), EC 2.3.1.41
   13-methyl-tetra-decanoyl-ACP + proton + Malonyl-[acyl-carrier protein] -> 15-methyl-3-oxo-hexa-decanoyl-ACP + acyl carrier protein + Carbon dioxide  (cytosol)
   Genes: SWG_RS06340 and SWG_RS06345
   MetaNetX MNXR47566

24. 15-methyl-3-oxo-hexa-decanoyl-ACPNADP+ oxidoreductase, EC 1.1.1.100
   15-methyl-3-oxo-hexa-decanoyl-ACP + proton + Nicotinamide adenine dinucleotide phosphate - reduced <-> 15-methyl-3-hydroxy-hexa-decanoyl-ACP + Nicotinamide adenine dinucleotide phosphate  (cytosol)
   Genes: SWG_RS07565
   MetaNetX MNXR27679

25. 15-methyl-3-hydroxy-hexa-decanoyl-ACP hydro-lyase, EC 4.2.1.59
   15-methyl-3-hydroxy-hexa-decanoyl-ACP -> 15-methyl-trans-hexa-dec-2-enoyl-ACP + Water  (cytosol)
   MetaNetX MNXR27680

26. 15-methyl-trans-hexa-dec-2-enoyl-ACPNAD+ oxidoreductase (A-specific), EC 1.3.1.9
   15-methyl-trans-hexa-dec-2-enoyl-ACP + proton + Nicotinamide adenine dinucleotide - reduced -> 15-methyl-hexa-decanoyl-ACP + Nicotinamide adenine dinucleotide  (cytosol)
   Genes: SWG_RS06475
   MetaNetX MNXR27718

27. 4-methyl-3-oxo-hexanoyl-ACPmalonyl-[acyl-carrier-protein] C-acyltransferase (decarboxylating), EC 2.3.1.41
   2-methylbutanoyl-ACP,2-methylbutyryl-ACP + proton + Malonyl-[acyl-carrier protein] -> 4-methyl-3-oxo-hexanoyl-ACP + acyl carrier protein + Carbon dioxide  (cytosol)
   Genes: SWG_RS06340 and SWG_RS06345
   MetaNetX MNXR47554

28. 4-methyl-3-oxo-hexanoyl-ACPNADP+ oxidoreductase, EC 1.1.1.100
   4-methyl-3-oxo-hexanoyl-ACP + proton + Nicotinamide adenine dinucleotide phosphate - reduced <-> 4-methyl-3-hydroxy-hexanoyl-ACP + Nicotinamide adenine dinucleotide phosphate  (cytosol)
   Genes: SWG_RS07565
   MetaNetX MNXR27634

29. 4-methyl-3-hydroxy-hexanoyl-ACP hydro-lyase, EC 4.2.1.59
   4-methyl-3-hydroxy-hexanoyl-ACP -> 4-methyl-trans-hex-2-enoyl-ACP + Water  (cytosol)
   MetaNetX MNXR27635

30. 4-methyl-trans-hex-2-enoyl-ACPNAD+ oxidoreductase (A-specific), EC 1.3.1.9
   4-methyl-trans-hex-2-enoyl-ACP + proton + Nicotinamide adenine dinucleotide - reduced -> 4-methyl-hexanoyl-ACP + Nicotinamide adenine dinucleotide  (cytosol)
   Genes: SWG_RS06475
   MetaNetX MNXR27707

31. 4-methyl-hexanoyl-ACPmalonyl-[acyl-carrier-protein] C-acyltransferase (decarboxylating), EC 2.3.1.41
   4-methyl-hexanoyl-ACP + proton + Malonyl-[acyl-carrier protein] -> 6-methyl-3-oxo-octanoyl-ACP + acyl carrier protein + Carbon dioxide  (cytosol)
   Genes: SWG_RS06345 and SWG_RS06340
   MetaNetX MNXR47555

32. 6-methyl-3-oxo-octanoyl-ACPNADP+ oxidoreductase, EC 1.1.1.100
   6-methyl-3-oxo-octanoyl-ACP + proton + Nicotinamide adenine dinucleotide phosphate - reduced <-> 6-methyl-3-hydroxy-octanoyl-ACP + Nicotinamide adenine dinucleotide phosphate  (cytosol)
   Genes: SWG_RS07565
   MetaNetX MNXR27638

33. 6-methyl-3-hydroxy-octanoyl-ACP hydro-lyase, EC 4.2.1.59
   6-methyl-3-hydroxy-octanoyl-ACP -> 6-methyl-trans-oct-2-enoyl-ACP + Water  (cytosol)
   MetaNetX MNXR27639

34. 6-methyl-trans-oct-2-enoyl-ACPNAD+ oxidoreductase (A-specific), EC 1.3.1.9
   6-methyl-trans-oct-2-enoyl-ACP + proton + Nicotinamide adenine dinucleotide - reduced -> 6-methyl-octanoyl-ACP + Nicotinamide adenine dinucleotide  (cytosol)
   Genes: SWG_RS06475
   MetaNetX MNXR27708

35. 6-methyl-octanoyl-ACPmalonyl-[acyl-carrier-protein] C-acyltransferase (decarboxylating), EC 2.3.1.41
   6-methyl-octanoyl-ACP + proton + Malonyl-[acyl-carrier protein] -> 8-methyl-3-oxo-decanoyl-ACP + acyl carrier protein + Carbon dioxide  (cytosol)
   Genes: SWG_RS06345 and SWG_RS06340
   MetaNetX MNXR47556

36. 8-methyl-3-oxo-decanoyl-ACPNADP+ oxidoreductase, EC 1.1.1.100
   8-methyl-3-oxo-decanoyl-ACP + proton + Nicotinamide adenine dinucleotide phosphate - reduced <-> 8-methyl-3-hydroxy-decanoyl-ACP + Nicotinamide adenine dinucleotide phosphate  (cytosol)
   Genes: SWG_RS07565
   MetaNetX MNXR27642

37. 8-methyl-3-hydroxy-decanoyl-ACP hydro-lyase, EC 4.2.1.59
   8-methyl-3-hydroxy-decanoyl-ACP -> 8-methyl-trans-dec-2-enoyl-ACP + Water  (cytosol)
   MetaNetX MNXR27643

38. 8-methyl-trans-dec-2-enoyl-ACPNAD+ oxidoreductase (A-specific), EC 1.3.1.9
   8-methyl-trans-dec-2-enoyl-ACP + proton + Nicotinamide adenine dinucleotide - reduced -> 8-methyl-decanoyl-ACP + Nicotinamide adenine dinucleotide  (cytosol)
   Genes: SWG_RS06475
   MetaNetX MNXR27709

39. 8-methyl-decanoyl-ACPmalonyl-[acyl-carrier-protein] C-acyltransferase (decarboxylating), EC 2.3.1.41
   8-methyl-decanoyl-ACP + proton + Malonyl-[acyl-carrier protein] -> 10-methyl-3-oxo-dodecanoyl-ACP + acyl carrier protein + Carbon dioxide  (cytosol)
   Genes: SWG_RS06340 and SWG_RS06345
   MetaNetX MNXR47557

40. 10-methyl-3-oxo-dodecanoyl-ACPNADP+ oxidoreductase, EC 1.1.1.100
   10-methyl-3-oxo-dodecanoyl-ACP + proton + Nicotinamide adenine dinucleotide phosphate - reduced <-> 10-methyl-3-hydroxy-dodecanoyl-ACP + Nicotinamide adenine dinucleotide phosphate  (cytosol)
   Genes: SWG_RS07565
   MetaNetX MNXR27646

41. 10-methyl-3-hydroxy-dodecanoyl-ACP hydro-lyase, EC 4.2.1.59
   10-methyl-3-hydroxy-dodecanoyl-ACP -> 10-methyl-trans-dodec-2-enoyl-ACP + Water  (cytosol)
   MetaNetX MNXR27647

42. 10-methyl-trans-dodec-2-enoyl-ACPNAD+ oxidoreductase (A-specific), EC 1.3.1.9
   10-methyl-trans-dodec-2-enoyl-ACP + proton + Nicotinamide adenine dinucleotide - reduced -> 10-methyl-dodecanoyl-ACP + Nicotinamide adenine dinucleotide  (cytosol)
   Genes: SWG_RS06475
   MetaNetX MNXR27710

43. 10-methyl-dodecanoyl-ACPmalonyl-[acyl-carrier-protein] C-acyltransferase (decarboxylating), EC 2.3.1.41
   10-methyl-dodecanoyl-ACP + proton + Malonyl-[acyl-carrier protein] -> 12-methyl-3-oxo-tetra-decanoyl-ACP + acyl carrier protein + Carbon dioxide  (cytosol)
   Genes: SWG_RS06345 and SWG_RS06340
   MetaNetX MNXR47558

44. 12-methyl-3-oxo-tetra-decanoyl-ACPNADP+ oxidoreductase, EC 1.1.1.100
   12-methyl-3-oxo-tetra-decanoyl-ACP + proton + Nicotinamide adenine dinucleotide phosphate - reduced <-> 12-methyl-3-hydroxy-tetra-decanoyl-ACP + Nicotinamide adenine dinucleotide phosphate  (cytosol)
   Genes: SWG_RS07565
   MetaNetX MNXR27650

45. 12-methyl-3-hydroxy-tetra-decanoyl-ACP hydro-lyase, EC 4.2.1.59
   12-methyl-3-hydroxy-tetra-decanoyl-ACP -> 12-methyl-trans-tetra-dec-2-enoyl-ACP + Water  (cytosol)
   MetaNetX MNXR27651

46. 12-methyl-trans-tetra-dec-2-enoyl-ACPNAD+ oxidoreductase (A-specific), EC 1.3.1.9
   12-methyl-trans-tetra-dec-2-enoyl-ACP + proton + Nicotinamide adenine dinucleotide - reduced -> 12-methyl-tetra-decanoyl-ACP + Nicotinamide adenine dinucleotide  (cytosol)
   Genes: SWG_RS06475
   MetaNetX MNXR27711

47. 12-methyl-tetra-decanoyl-ACPmalonyl-[acyl-carrier-protein] C-acyltransferase (decarboxylating), EC 2.3.1.41
   12-methyl-tetra-decanoyl-ACP + proton + Malonyl-[acyl-carrier protein] -> 14-methyl-3-oxo-hexa-decanoyl-ACP + acyl carrier protein + Carbon dioxide  (cytosol)
   Genes: SWG_RS06345 and SWG_RS06340
   MetaNetX MNXR47559

48. 14-methyl-3-oxo-hexa-decanoyl-ACPNADP+ oxidoreductase, EC 1.1.1.100
   14-methyl-3-oxo-hexa-decanoyl-ACP + proton + Nicotinamide adenine dinucleotide phosphate - reduced <-> 14-methyl-3-hydroxy-hexa-decanoyl-ACP + Nicotinamide adenine dinucleotide phosphate  (cytosol)
   Genes: SWG_RS07565
   MetaNetX MNXR27654

49. 14-methyl-3-hydroxy-hexa-decanoyl-ACP hydro-lyase, EC 4.2.1.59
   14-methyl-3-hydroxy-hexa-decanoyl-ACP -> 14-methyl-trans-hexa-dec-2-enoyl-ACP + Water  (cytosol)
   MetaNetX MNXR27655

50. 14-methyl-trans-hexa-dec-2-enoyl-ACPNAD+ oxidoreductase (A-specific), EC 1.3.1.9
   14-methyl-trans-hexa-dec-2-enoyl-ACP + proton + Nicotinamide adenine dinucleotide - reduced -> 14-methyl-hexa-decanoyl-ACP + Nicotinamide adenine dinucleotide  (cytosol)
   Genes: SWG_RS06475
   MetaNetX MNXR27712

51. acyl-CoA dehydrogenase (octanoyl-CoA), reversed, EC 1.3.8.7, 1.3.8.8
   proton + Nicotinamide adenine dinucleotide - reduced + trans-Oct-2-enoyl-CoA -> Nicotinamide adenine dinucleotide + Octanoyl-CoA (n-C8:0CoA)  (cytosol)
   Genes: SWG_RS15975 or SWG_RS13100
   MetaNetX MNXR415

52. acyl-CoA dehydrogenase (decanoyl-CoA), reversed, EC 1.3.8.7, 1.3.8.8
   trans-Dec-2-enoyl-CoA + proton + Nicotinamide adenine dinucleotide - reduced -> Decanoyl-CoA (n-C10:0CoA) + Nicotinamide adenine dinucleotide  (cytosol)
   Genes: SWG_RS15975 or SWG_RS13100
   MetaNetX MNXR417

53. acyl-CoA dehydrogenase (dodecanoyl-CoA), reversed, EC 1.3.8.7, 1.3.8.8
   trans-Dodec-2-enoyl-CoA + proton + Nicotinamide adenine dinucleotide - reduced -> Dodecanoyl-CoA (n-C12:0CoA) + Nicotinamide adenine dinucleotide  (cytosol)
   Genes: SWG_RS13100 or SWG_RS15975
   MetaNetX MNXR419

54. acyl-CoA dehydrogenase (tetradecanoyl-CoA), reversed, EC 1.3.8.7, 1.3.8.8
   proton + Nicotinamide adenine dinucleotide - reduced + trans-Tetradec-2-enoyl-CoA -> Nicotinamide adenine dinucleotide + Tetradecanoyl-CoA (n-C14:0CoA)  (cytosol)
   Genes: SWG_RS13100 or SWG_RS15975
   MetaNetX MNXR421

55. acyl-CoA dehydrogenase (hexadecanoyl-CoA), irreversible, EC 1.3.8.7, 1.3.8.8
   proton + trans-Hexadec-2-enoyl-CoA + Nicotinamide adenine dinucleotide - reduced -> Nicotinamide adenine dinucleotide + Palmitoyl-CoA (n-C16:0CoA)  (cytosol)
   Genes: SWG_RS15975 or SWG_RS13100
   MetaNetX MNXR423

56. 10-methyl-trans-undec-2-enoyl-ACPNAD+ oxidoreductase (A-specific), EC 1.3.1.9
   10-methyl-trans-undec-2-enoyl-ACP + proton + Nicotinamide adenine dinucleotide - reduced -> 10-methyl-undecanoyl-ACP + Nicotinamide adenine dinucleotide  (cytosol)
   Genes: SWG_RS06475
   MetaNetX MNXR27722

57. 10-methyl-undecanoyl-ACPmalonyl-[acyl-carrier-protein] C-acyltransferase (decarboxylating), EC 2.3.1.41
   10-methyl-undecanoyl-ACP + proton + Malonyl-[acyl-carrier protein] -> 12-methyl-3-oxo-tridecanoyl-ACP + acyl carrier protein + Carbon dioxide  (cytosol)
   Genes: SWG_RS06340 and SWG_RS06345
   MetaNetX MNXR47572

58. 12-methyl-3-oxo-tridecanoyl-ACPNADP+ oxidoreductase, EC 1.1.1.100
   12-methyl-3-oxo-tridecanoyl-ACP + proton + Nicotinamide adenine dinucleotide phosphate - reduced <-> 12-methyl-3-hydroxy-tridecanoyl-ACP + Nicotinamide adenine dinucleotide phosphate  (cytosol)
   Genes: SWG_RS07565
   MetaNetX MNXR27700

59. 12-methyl-trans-tridec-2-enoyl-ACPNAD+ oxidoreductase (A-specific), EC 1.3.1.9
   12-methyl-trans-tridec-2-enoyl-ACP + proton + Nicotinamide adenine dinucleotide - reduced -> 12-methyl-tridecanoyl-ACP + Nicotinamide adenine dinucleotide  (cytosol)
   Genes: SWG_RS06475
   MetaNetX MNXR27723

60. 12-methyl-tridecanoyl-ACPmalonyl-[acyl-carrier-protein] C-acyltransferase (decarboxylating), EC 2.3.1.41
   12-methyl-tridecanoyl-ACP + proton + Malonyl-[acyl-carrier protein] -> 14-methyl-3-oxo-pentadecanoyl-ACP + acyl carrier protein + Carbon dioxide  (cytosol)
   Genes: SWG_RS06345 and SWG_RS06340
   MetaNetX MNXR47573

61. 14-methyl-3-oxo-pentadecanoyl-ACPNADP+ oxidoreductase, EC 1.1.1.100
   14-methyl-3-oxo-pentadecanoyl-ACP + proton + Nicotinamide adenine dinucleotide phosphate - reduced <-> 14-methyl-3-hydroxy-pentadecanoyl-ACP + Nicotinamide adenine dinucleotide phosphate  (cytosol)
   Genes: SWG_RS07565
   MetaNetX MNXR27704

62. 14-methyl-trans-pentadec-2-enoyl-ACPNAD+ oxidoreductase (A-specific), EC 1.3.1.9
   14-methyl-trans-pentadec-2-enoyl-ACP + proton + Nicotinamide adenine dinucleotide - reduced -> 14-methyl-pentadecanoyl-ACP + Nicotinamide adenine dinucleotide  (cytosol)
   Genes: SWG_RS06475
   MetaNetX MNXR27724

63. 4-methyl-trans-pent-2-enoyl-ACPNAD+ oxidoreductase (A-specific), EC 1.3.1.9
   4-methyl-trans-pent-2-enoyl-ACP + proton + Nicotinamide adenine dinucleotide - reduced -> 4-methyl-pentanoyl-ACP + Nicotinamide adenine dinucleotide  (cytosol)
   Genes: SWG_RS06475
   MetaNetX MNXR27719

64. 4-methyl-pentanoyl-ACPmalonyl-[acyl-carrier-protein] C-acyltransferase (decarboxylating), EC 2.3.1.41
   4-methyl-pentanoyl-ACP + proton + Malonyl-[acyl-carrier protein] -> 6-methyl-3-oxo-heptanoyl-ACP + acyl carrier protein + Carbon dioxide  (cytosol)
   Genes: SWG_RS06340 and SWG_RS06345
   MetaNetX MNXR47569

65. 6-methyl-3-oxo-heptanoyl-ACPNADP+ oxidoreductase, EC 1.1.1.100
   6-methyl-3-oxo-heptanoyl-ACP + proton + Nicotinamide adenine dinucleotide phosphate - reduced <-> 6-methyl-3-hydroxy-heptanoyl-ACP + Nicotinamide adenine dinucleotide phosphate  (cytosol)
   Genes: SWG_RS07565
   MetaNetX MNXR27688

66. 6-methyl-trans-hept-2-enoyl-ACPNAD+ oxidoreductase (A-specific), EC 1.3.1.9
   6-methyl-trans-hept-2-enoyl-ACP + proton + Nicotinamide adenine dinucleotide - reduced -> 6-methyl-heptanoyl-ACP + Nicotinamide adenine dinucleotide  (cytosol)
   Genes: SWG_RS06475
   MetaNetX MNXR27720

67. 6-methyl-heptanoyl-ACPmalonyl-[acyl-carrier-protein] C-acyltransferase (decarboxylating), EC 2.3.1.41
   6-methyl-heptanoyl-ACP + proton + Malonyl-[acyl-carrier protein] -> 8-methyl-3-oxo-nonanoyl-ACP + acyl carrier protein + Carbon dioxide  (cytosol)
   Genes: SWG_RS06345 and SWG_RS06340
   MetaNetX MNXR47570

68. 8-methyl-3-oxo-nonanoyl-ACPNADP+ oxidoreductase, EC 1.1.1.100
   8-methyl-3-oxo-nonanoyl-ACP + proton + Nicotinamide adenine dinucleotide phosphate - reduced <-> 8-methyl-3-hydroxy-nonanoyl-ACP + Nicotinamide adenine dinucleotide phosphate  (cytosol)
   Genes: SWG_RS07565
   MetaNetX MNXR27692

69. 8-methyl-trans-non-2-enoyl-ACPNAD+ oxidoreductase (A-specific), EC 1.3.1.9
   8-methyl-trans-non-2-enoyl-ACP + proton + Nicotinamide adenine dinucleotide - reduced -> 8-methyl-nonanoyl-ACP + Nicotinamide adenine dinucleotide  (cytosol)
   Genes: SWG_RS06475
   MetaNetX MNXR27721

70. 8-methyl-nonanoyl-ACPmalonyl-[acyl-carrier-protein] C-acyltransferase (decarboxylating), EC 2.3.1.41
   8-methyl-nonanoyl-ACP + proton + Malonyl-[acyl-carrier protein] -> 10-methyl-3-oxo-undecanoyl-ACP + acyl carrier protein + Carbon dioxide  (cytosol)
   Genes: SWG_RS06340 and SWG_RS06345
   MetaNetX MNXR47571

71. 10-methyl-3-oxo-undecanoyl-ACPNADP+ oxidoreductase, EC 1.1.1.100
   10-methyl-3-oxo-undecanoyl-ACP + proton + Nicotinamide adenine dinucleotide phosphate - reduced <-> 10-methyl-3-hydroxy-undecanoyl-ACP + Nicotinamide adenine dinucleotide phosphate  (cytosol)
   Genes: SWG_RS07565
   MetaNetX MNXR27696

72. 2-Methylprop-2-enoyl-CoA (2-Methylbut-2-enoyl-CoA), EC 4.2.1.17
   2-methylcrotonoyl-CoA(4-) + Water <-> (2S,3S)-3-hydroxy-2-methylbutanoyl-CoA(4-)  (cytosol)
   Genes: SWG_RS16250
   MetaNetX MNXR1873

73. 3-hydroxyacyl-CoA dehydrogenase (2-Methylacetoacetyl-CoA), EC 1.1.1.35
   (2S,3S)-3-hydroxy-2-methylbutanoyl-CoA(4-) + Nicotinamide adenine dinucleotide <-> 2-methylacetoacetyl-CoA(4-) + proton + Nicotinamide adenine dinucleotide - reduced  (cytosol)
   Genes: SWG_RS16250 and (SWG_RS13405 or SWG_RS16250)
   MetaNetX MNXR2909

74. Fatty-Acid- Coenzyme A Ligase (Tetradecanoate), EC 6.2.1.3
   ATP + Coenzyme A + tetradecanoate (n-C14:0) -> AMP + Diphosphate + Tetradecanoyl-CoA (n-C14:0CoA)  (cytosol)
   Genes: SWG_RS15995 or SWG_RS04440 or SWG_RS16260

75. C160 Fatty Acid Activation, EC 6.2.1.3
   ATP + Coenzyme A + Hexadecanoate (n-C16:0) -> AMP + Palmitoyl-CoA (n-C16:0CoA) + Diphosphate  (cytosol)
   Genes: SWG_RS16260 or SWG_RS04440 or SWG_RS15995

76. Fatty-Acid- Coenzyme A Ligase (Hexadecenoate)
   ATP + Coenzyme A + Hexadecenoate (n-C16:1) <-> AMP + Hexadecenoyl-CoA (n-C16:1CoA) + Diphosphate  (cytosol)
   Genes: SWG_RS15995 or SWG_RS04440 or SWG_RS16260
   MetaNetX MNXR99156

77. C180 Fatty Acid Activation, EC 6.2.1.3
   ATP + Coenzyme A + octadecanoate (n-C18:0) -> AMP + Diphosphate + Stearoyl-CoA (n-C18:0CoA)  (cytosol)
   Genes: SWG_RS16260 or SWG_RS04440 or SWG_RS15995

78. C181 Fatty Acid Activation, EC 6.2.1.3
   ATP + Coenzyme A + octadecenoate (n-C18:1) -> AMP + Octadecenoyl-CoA (n-C18:1CoA) + Diphosphate  (cytosol)
   Genes: SWG_RS15995 or SWG_RS04440 or SWG_RS16260

79. fatty-acid--CoA ligase (ANTEISO15), EC 6.2.1.3
   ATP + Coenzyme A + Fatty acid (Anteiso-C15:0) <-> fa4coa,Anteiso-C15:0 CoA Anteisopentadecanoyl-CoA + AMP + Diphosphate  (cytosol)
   Genes: SWG_RS16260 or SWG_RS15995 or SWG_RS04440
   MetaNetX MNXR27602

80. fatty-acid--CoA ligase (ANTEISO17), EC 6.2.1.3
   ATP + Coenzyme A + Fatty acid (Anteiso-C17:0) <-> fa12coa,Anteiso-C17:0 CoA Anteisoheptadecanoyl-CoA + AMP + Diphosphate  (cytosol)
   Genes: SWG_RS16260 or SWG_RS04440 or SWG_RS15995
   MetaNetX MNXR27605

81. fatty-acid--CoA ligase (ISO14), EC 6.2.1.3
   ATP + Coenzyme A + Fatty acid (Iso-C14:0) <-> AMP + fa1coa,Iso-C14:0 CoA Isotetradecanoyl-CoA + Diphosphate  (cytosol)
   Genes: SWG_RS16260 or SWG_RS04440 or SWG_RS15995
   MetaNetX MNXR27601

82. fatty-acid--CoA ligase (ISO15), EC 6.2.1.3
   ATP + Coenzyme A + Fatty acid (Iso-C15:0) <-> AMP + fa3coa,Iso-C15:0 CoA Isopentadecanoyl-CoA + Diphosphate  (cytosol)
   Genes: SWG_RS04440 or SWG_RS15995 or SWG_RS16260
   MetaNetX MNXR27603

83. fatty-acid--CoA ligase (ISO16), EC 6.2.1.3
   ATP + Coenzyme A + Fatty acid (iso-C16:0) <-> AMP + fa6coa,Iso-C16:0 CoA Isohexadecanoyl-CoA + Diphosphate  (cytosol)
   Genes: SWG_RS04440 or SWG_RS15995 or SWG_RS16260
   MetaNetX MNXR27604

84. fatty-acid--CoA ligase (ISO17), EC 6.2.1.3
   ATP + Coenzyme A + Fatty acid (Iso-C17:0) <-> AMP + fa11coa, Iso-C17:0 CoA Isoheptadecanoyl-CoA + Diphosphate  (cytosol)
   Genes: SWG_RS16260 or SWG_RS04440 or SWG_RS15995
   MetaNetX MNXR27606

85. 3-hydroxyacyl-CoA dehydrogenase (acetoacetyl-CoA), EC 1.1.1.35
   Acetoacetyl-CoA + proton + Nicotinamide adenine dinucleotide - reduced <-> (S)-3-hydroxybutanoyl-CoA(4-) + Nicotinamide adenine dinucleotide  (cytosol)
   Genes: (SWG_RS13405 or SWG_RS16250) and SWG_RS16250
   MetaNetX MNXR2899

86. 3-hydroxyacyl-CoA dehydrogenase (3-oxohexanoyl-CoA), EC 1.1.1.35
   3-Oxohexanoyl-CoA + proton + Nicotinamide adenine dinucleotide - reduced <-> (S)-3-Hydroxyhexanoyl-CoA + Nicotinamide adenine dinucleotide  (cytosol)
   Genes: SWG_RS16250 and (SWG_RS13405 or SWG_RS16250)
   MetaNetX MNXR2901

87. 3-hydroxyacyl-CoA dehydrogenase (3-oxooctanoyl-CoA), EC 1.1.1.35
   3-Oxooctanoyl-CoA + proton + Nicotinamide adenine dinucleotide - reduced <-> (S)-3-Hydroxyoctanoyl-CoA + Nicotinamide adenine dinucleotide  (cytosol)
   Genes: (SWG_RS16250 or SWG_RS13405) and SWG_RS16250
   MetaNetX MNXR2902

88. 3-hydroxyacyl-CoA dehydrogenase (3-oxodecanoyl-CoA), EC 1.1.1.35
   3-Oxodecanoyl-CoA + proton + Nicotinamide adenine dinucleotide - reduced <-> (S)-3-Hydroxydecanoyl-CoA + Nicotinamide adenine dinucleotide  (cytosol)
   Genes: (SWG_RS13405 or SWG_RS16250) and SWG_RS16250
   MetaNetX MNXR2903

89. 3-hydroxyacyl-CoA dehydrogenase (3-oxododecanoyl-CoA), EC 1.1.1.35
   3-Oxododecanoyl-CoA + proton + Nicotinamide adenine dinucleotide - reduced <-> (S)-3-Hydroxydodecanoyl-CoA + Nicotinamide adenine dinucleotide  (cytosol)
   Genes: (SWG_RS16250 or SWG_RS13405) and SWG_RS16250
   MetaNetX MNXR2904

90. 3-hydroxyacyl-CoA dehydrogenase (3-oxotetradecanoyl-CoA), EC 1.1.1.35
   3-Oxotetradecanoyl-CoA + proton + Nicotinamide adenine dinucleotide - reduced <-> (S)-3-Hydroxytetradecanoyl-CoA + Nicotinamide adenine dinucleotide  (cytosol)
   Genes: (SWG_RS16250 or SWG_RS13405) and SWG_RS16250
   MetaNetX MNXR2905

91. 3-hydroxyacyl-CoA dehydrogenase (3-oxohexadecanoyl-CoA), EC 1.1.1.35
   3-oxopalmitoyl-CoA(4-) + proton + Nicotinamide adenine dinucleotide - reduced <-> (S)-3-Hydroxyhexadecanoyl-CoA + Nicotinamide adenine dinucleotide  (cytosol)
   Genes: (SWG_RS13405 or SWG_RS16250) and SWG_RS16250
   MetaNetX MNXR2906

92. 3-hydroxyadipyl-CoA dehydrogenase (NADH), EC 1.1.1.35
   (3S)-3-Hydroxyadipyl-CoA + Nicotinamide adenine dinucleotide -> proton + Nicotinamide adenine dinucleotide - reduced + 3-Oxoadipyl-CoA  (cytosol)
   Genes: SWG_RS16250 and (SWG_RS13405 or SWG_RS16250)
   MetaNetX MNXR60328

93. beta-ketoacyl-ACP synthase, EC 2.3.1.41
   Acetyl-ACP + proton + Malonyl-[acyl-carrier protein] -> acyl carrier protein + Acetoacetyl-ACP + Carbon dioxide  (cytosol)
   Genes: SWG_RS06340 and SWG_RS06345
   MetaNetX MNXR83172

94. 3-oxoacyl-[acyl-carrier-protein] reductase (n-C4:0), EC 1.1.1.100
   Acetoacetyl-ACP + proton + Nicotinamide adenine dinucleotide phosphate - reduced <-> (3R)-3-Hydroxyacyl-[acyl-carrier protein] + Nicotinamide adenine dinucleotide phosphate  (cytosol)
   Genes: SWG_RS07565
   MetaNetX MNXR74285

95. 3-hydroxyacyl-[acyl-carrier-protein] dehydratase (n-C4:0), EC 4.2.1.59
   (3R)-3-Hydroxyacyl-[acyl-carrier protein] -> But-2-enoyl-[acyl-carrier protein] + Water  (cytosol)
   MetaNetX MNXR71008

96. enoyl-[acyl-carrier-protein] reductase (NADH) (n-C4:0), EC 1.3.1.9
   But-2-enoyl-[acyl-carrier protein] + proton + Nicotinamide adenine dinucleotide - reduced -> Butyryl-ACP (n-C4:0ACP) + Nicotinamide adenine dinucleotide  (cytosol)
   Genes: SWG_RS06475

97. 3-oxoacyl-[acyl-carrier-protein] synthase (n-C6:0), EC 2.3.1.41
   Butyryl-ACP (n-C4:0ACP) + proton + Malonyl-[acyl-carrier protein] -> 3-Oxohexanoyl-[acyl-carrier protein] + acyl carrier protein + Carbon dioxide  (cytosol)
   Genes: SWG_RS06345 and SWG_RS06340
   MetaNetX MNXR81385

98. 3-oxoacyl-[acyl-carrier-protein] reductase (n-C6:0), EC 1.1.1.100
   3-Oxohexanoyl-[acyl-carrier protein] + proton + Nicotinamide adenine dinucleotide phosphate - reduced <-> (R)-3-Hydroxyhexanoyl-[acyl-carrier protein] + Nicotinamide adenine dinucleotide phosphate  (cytosol)
   Genes: SWG_RS07565
   MetaNetX MNXR68190

99. 3-hydroxyacyl-[acyl-carrier-protein] dehydratase (n-C6:0), EC 4.2.1.59
   (R)-3-Hydroxyhexanoyl-[acyl-carrier protein] -> Water + trans-Hex-2-enoyl-[acyl-carrier protein]  (cytosol)
   MetaNetX MNXR68177

100. enoyl-[acyl-carrier-protein] reductase (NADH) (n-C6:0), EC 1.3.1.9
   proton + Nicotinamide adenine dinucleotide - reduced + trans-Hex-2-enoyl-[acyl-carrier protein] -> Hexanoyl-ACP (n-C6:0ACP) + Nicotinamide adenine dinucleotide  (cytosol)
   Genes: SWG_RS06475
   MetaNetX MNXR68780

101. 3-oxoacyl-[acyl-carrier-protein] synthase (n-C8:0), EC 2.3.1.41
   proton + Hexanoyl-ACP (n-C6:0ACP) + Malonyl-[acyl-carrier protein] -> 3-Oxooctanoyl-[acyl-carrier protein] + acyl carrier protein + Carbon dioxide  (cytosol)
   Genes: SWG_RS06345 and SWG_RS06340
   MetaNetX MNXR81386

102. 3-oxoacyl-[acyl-carrier-protein] reductase (n-C8:0), EC 1.1.1.100
   3-Oxooctanoyl-[acyl-carrier protein] + proton + Nicotinamide adenine dinucleotide phosphate - reduced <-> (R)-3-Hydroxyoctanoyl-[acyl-carrier protein] + Nicotinamide adenine dinucleotide phosphate  (cytosol)
   Genes: SWG_RS07565
   MetaNetX MNXR68191

103. 3-hydroxyacyl-[acyl-carrier-protein] dehydratase (n-C8:0), EC 4.2.1.59
   (R)-3-Hydroxyoctanoyl-[acyl-carrier protein] -> Water + trans-Oct-2-enoyl-[acyl-carrier protein]  (cytosol)
   MetaNetX MNXR68178

104. enoyl-[acyl-carrier-protein] reductase (NADH) (n-C8:0), EC 1.3.1.9
   proton + Nicotinamide adenine dinucleotide - reduced + trans-Oct-2-enoyl-[acyl-carrier protein] -> Nicotinamide adenine dinucleotide + Octanoyl-ACP (n-C8:0ACP)  (cytosol)
   Genes: SWG_RS06475
   MetaNetX MNXR68782

105. 3-oxoacyl-[acyl-carrier-protein] synthase (n-C10:0), EC 2.3.1.41
   proton + Malonyl-[acyl-carrier protein] + Octanoyl-ACP (n-C8:0ACP) -> 3-Oxodecanoyl-[acyl-carrier protein] + acyl carrier protein + Carbon dioxide  (cytosol)
   Genes: SWG_RS06345 and SWG_RS06340
   MetaNetX MNXR81380

106. 3-oxoacyl-[acyl-carrier-protein] reductase (n-C10:0), EC 1.1.1.100
   3-Oxodecanoyl-[acyl-carrier protein] + proton + Nicotinamide adenine dinucleotide phosphate - reduced <-> (R)-3-Hydroxydecanoyl-[acyl-carrier protein] + Nicotinamide adenine dinucleotide phosphate  (cytosol)
   Genes: SWG_RS07565
   MetaNetX MNXR68183

107. 3-hydroxyacyl-[acyl-carrier-protein] dehydratase (n-C10:0), EC 4.2.1.59
   (R)-3-Hydroxydecanoyl-[acyl-carrier protein] -> Water + trans-Dec-2-enoyl-[acyl-carrier protein]  (cytosol)
   MetaNetX MNXR68167

108. enoyl-[acyl-carrier-protein] reductase (NADH) (n-C10:0), EC 1.3.1.9
   proton + Nicotinamide adenine dinucleotide - reduced + trans-Dec-2-enoyl-[acyl-carrier protein] -> Decanoyl-ACP (n-C10:0ACP) + Nicotinamide adenine dinucleotide  (cytosol)
   Genes: SWG_RS06475
   MetaNetX MNXR68768

109. 3-oxoacyl-[acyl-carrier-protein] synthase (n-C12:0), EC 2.3.1.41
   Decanoyl-ACP (n-C10:0ACP) + proton + Malonyl-[acyl-carrier protein] -> 3-Oxododecanoyl-[acyl-carrier protein] + acyl carrier protein + Carbon dioxide  (cytosol)
   Genes: SWG_RS06345 and SWG_RS06340
   MetaNetX MNXR81381

110. 3-oxoacyl-[acyl-carrier-protein] reductase (n-C12:0), EC 1.1.1.100
   3-Oxododecanoyl-[acyl-carrier protein] + proton + Nicotinamide adenine dinucleotide phosphate - reduced <-> (R)-3-Hydroxydodecanoyl-[acyl-carrier protein] + Nicotinamide adenine dinucleotide phosphate  (cytosol)
   Genes: SWG_RS07565
   MetaNetX MNXR68184

111. 3-hydroxyacyl-[acyl-carrier-protein] dehydratase (n-C12:0), EC 4.2.1.59
   (R)-3-Hydroxydodecanoyl-[acyl-carrier protein] -> Water + trans-Dodec-2-enoyl-[acyl-carrier protein]  (cytosol)
   MetaNetX MNXR68168

112. enoyl-[acyl-carrier-protein] reductase (NADH) (n-C12:0), EC 1.3.1.9
   proton + Nicotinamide adenine dinucleotide - reduced + trans-Dodec-2-enoyl-[acyl-carrier protein] -> Dodecanoyl-ACP (n-C12:0ACP) + Nicotinamide adenine dinucleotide  (cytosol)
   Genes: SWG_RS06475
   MetaNetX MNXR68770

113. 3-oxoacyl-[acyl-carrier-protein] synthase (n-C14:0), EC 2.3.1.41
   Dodecanoyl-ACP (n-C12:0ACP) + proton + Malonyl-[acyl-carrier protein] -> 3-Oxotetradecanoyl-[acyl-carrier protein] + acyl carrier protein + Carbon dioxide  (cytosol)
   Genes: SWG_RS06345 and SWG_RS06340
   MetaNetX MNXR81382

114. 3-oxoacyl-[acyl-carrier-protein] reductase (n-C14:0), EC 1.1.1.100
   3-Oxotetradecanoyl-[acyl-carrier protein] + proton + Nicotinamide adenine dinucleotide phosphate - reduced <-> (R)-3-Hydroxytetradecanoyl-[acyl-carrier protein] + Nicotinamide adenine dinucleotide phosphate  (cytosol)
   Genes: SWG_RS07565
   MetaNetX MNXR68185

115. 3-hydroxyacyl-[acyl-carrier-protein] dehydratase (n-C14:0), EC 4.2.1.59
   (R)-3-Hydroxytetradecanoyl-[acyl-carrier protein] -> Water + trans-Tetradec-2-enoyl-[acyl-carrier protein]  (cytosol)
   MetaNetX MNXR68170

116. enoyl-[acyl-carrier-protein] reductase (NADH) (n-C14:0), EC 1.3.1.9
   proton + Nicotinamide adenine dinucleotide - reduced + trans-Tetradec-2-enoyl-[acyl-carrier protein] -> Myristoyl-ACP (n-C14:0ACP) + Nicotinamide adenine dinucleotide  (cytosol)
   Genes: SWG_RS06475
   MetaNetX MNXR68773

117. 3-oxoacyl-[acyl-carrier-protein] synthase (n-C16:0), EC 2.3.1.41
   proton + Malonyl-[acyl-carrier protein] + Myristoyl-ACP (n-C14:0ACP) -> 3-Oxohexadecanoyl-[acyl-carrier protein] + acyl carrier protein + Carbon dioxide  (cytosol)
   Genes: SWG_RS06340 and SWG_RS06345
   MetaNetX MNXR81383

118. 3-oxoacyl-[acyl-carrier-protein] reductase (n-C16:0), EC 1.1.1.100
   3-Oxohexadecanoyl-[acyl-carrier protein] + proton + Nicotinamide adenine dinucleotide phosphate - reduced <-> R-3-hydroxypalmitoyl-[acyl-carrier protein] + Nicotinamide adenine dinucleotide phosphate  (cytosol)
   Genes: SWG_RS07565
   MetaNetX MNXR68186

119. 3-hydroxyacyl-[acyl-carrier-protein] dehydratase (n-C16:0), EC 4.2.1.59
   R-3-hydroxypalmitoyl-[acyl-carrier protein] -> Water + trans-Hexadec-2-enoyl-[acyl-carrier protein]  (cytosol)
   MetaNetX MNXR68172

120. enoyl-[acyl-carrier-protein] reductase (NADH) (n-C16:0), EC 1.3.1.9
   proton + Nicotinamide adenine dinucleotide - reduced + trans-Hexadec-2-enoyl-[acyl-carrier protein] -> Nicotinamide adenine dinucleotide + Palmitoyl-ACP (n-C16:0ACP)  (cytosol)
   Genes: SWG_RS06475
   MetaNetX MNXR74372

121. 3-oxoacyl-[acyl-carrier-protein] synthase (n-C18:0), EC 2.3.1.41
   proton + Malonyl-[acyl-carrier protein] + Palmitoyl-ACP (n-C16:0ACP) -> 3-Oxooctadecanoyl-[acyl-carrier protein] + acyl carrier protein + Carbon dioxide  (cytosol)
   Genes: SWG_RS06340 and SWG_RS06345
   MetaNetX MNXR79893

122. 3-oxoacyl-[acyl-carrier-protein] reductase (n-C18:0), EC 1.1.1.100
   3-Oxooctadecanoyl-[acyl-carrier protein] + proton + Nicotinamide adenine dinucleotide phosphate - reduced <-> (R)-3-Hydroxyoctadecanoyl-[acyl-carrier protein] + Nicotinamide adenine dinucleotide phosphate  (cytosol)
   Genes: SWG_RS07565
   MetaNetX MNXR27735

123. 3-hydroxyacyl-[acyl-carrier-protein] dehydratase (n-C18:0), EC 4.2.1.59
   (R)-3-Hydroxyoctadecanoyl-[acyl-carrier protein] -> Water + trans-octadec-2-enoyl-[acyl-carrier protein]  (cytosol)
   MetaNetX MNXR27736

124. enoyl-[acyl-carrier-protein] reductase (NADH) (n-C18:0), EC 1.3.1.9
   proton + Nicotinamide adenine dinucleotide - reduced + trans-octadec-2-enoyl-[acyl-carrier protein] -> Nicotinamide adenine dinucleotide + Octadecanoyl-ACP (n-C18:0ACP)  (cytosol)
   Genes: SWG_RS06475
   MetaNetX MNXR27738

Genes: SWG_RS07565, SWG_RS06345, SWG_RS06340, SWG_RS15975, SWG_RS13100, SWG_RS06475, SWG_RS16250, SWG_RS15995, SWG_RS04440, SWG_RS16260, SWG_RS13405

Subsystem: Fatty acid synthesis